# Metabolic pathways - Elizabethkingia anophelis FMS-007 (part 2 of 6)
KEGG pathway emn01100
Organism: Elizabethkingia anophelis FMS-007 (Prokaryotes > Bacteria > Bacteroidota > Elizabethkingia)
Derived from the reference map by orthology, which does not show that the pathway is active here.

Tryptophan biosynthesis, chorismate => tryptophan (module M00023, complete in this genome):
1) Chorismate <=> Anthranilate. Chorismate + Ammonia <=> Anthranilate + Pyruvate + H2O (R00985, EC 4.1.3.27). Catalysed by anthranilate synthase component I: M876_07645; anthranilate synthase component II: M876_07635. Alternatively: Chorismate + L-Glutamine <=> Anthranilate + Pyruvate + L-Glutamate (R00986, EC 4.1.3.27). Catalysed by anthranilate synthase component I: M876_07645; anthranilate synthase component II: M876_07635.
2) Anthranilate <=> N-(5-Phospho-D-ribosyl)anthranilate. N-(5-Phospho-D-ribosyl)anthranilate + Diphosphate <=> Anthranilate + 5-Phospho-alpha-D-ribose 1-diphosphate (R01073, EC 2.4.2.18). Catalysed by anthranilate phosphoribosyltransferase: M876_07630.
3) N-(5-Phospho-D-ribosyl)anthranilate <=> 1-(2-Carboxyphenylamino)-1-deoxy-D-ribulose 5-phosphate (R03509, EC 5.3.1.24). Catalysed by phosphoribosylanthranilate isomerase: M876_07620.
4) 1-(2-Carboxyphenylamino)-1-deoxy-D-ribulose 5-phosphate <=> Indoleglycerol phosphate. 1-(2-Carboxyphenylamino)-1-deoxy-D-ribulose 5-phosphate <=> Indoleglycerol phosphate + CO2 + H2O (R03508, EC 4.1.1.48). Catalysed by indole-3-glycerol phosphate synthase: M876_07625.
5) Indoleglycerol phosphate <=> L-Tryptophan. L-Serine + Indoleglycerol phosphate <=> L-Tryptophan + D-Glyceraldehyde 3-phosphate + H2O (R02722, EC 4.2.1.20). Catalysed by tryptophan synthase alpha chain: M876_07605; tryptophan synthase beta chain: M876_07610.

Glyoxylate cycle (module M00012, complete in this genome):
1) Acetyl-CoA + Oxaloacetate <=> Citrate. Reaction R00351 (gltA), as in step 1 of module M00009.
2) Citrate <=> cis-Aconitate. Reaction R01325 (M876_06260, M876_16095), as in step 2 of module M00009.
3) cis-Aconitate <=> Isocitrate. Reaction R01900 (M876_06260, M876_16095), as in step 2 of module M00009.
4) Isocitrate <=> Glyoxylate. Isocitrate <=> Succinate + Glyoxylate (R00479, EC 4.1.3.1). Catalysed by isocitrate/methylisocitrate lyase: M876_01875.
5) Acetyl-CoA + Glyoxylate <=> (S)-Malate. (S)-Malate + CoA <=> Acetyl-CoA + H2O + Glyoxylate (R00472, EC 2.3.3.9). Catalysed by malate synthase: M876_01870.
6) (S)-Malate <=> Oxaloacetate. Reaction R00342 (M876_02175), as in step 10 of module M00009.

Threonine biosynthesis, aspartate => homoserine => threonine (module M00018, complete in this genome):
1) L-Aspartate <=> 4-Phospho-L-aspartate. ATP + L-Aspartate <=> ADP + 4-Phospho-L-aspartate (R00480, EC 2.7.2.4). Catalysed by aspartate kinase: M876_11720, M876_12700; bifunctional aspartokinase / homoserine dehydrogenase 1: M876_08345, M876_15090.
2) 4-Phospho-L-aspartate <=> L-Aspartate 4-semialdehyde. L-Aspartate 4-semialdehyde + Orthophosphate + NADP+ <=> 4-Phospho-L-aspartate + NADPH + H+ (R02291, EC 1.2.1.11). Catalysed by aspartate-semialdehyde dehydrogenase: M876_15915.
3) L-Aspartate 4-semialdehyde <=> L-Homoserine. L-Homoserine + NAD+ <=> L-Aspartate 4-semialdehyde + NADH + H+ (R01773, EC 1.1.1.3). Catalysed by bifunctional aspartokinase / homoserine dehydrogenase 1: M876_08345, M876_15090. Alternatively: L-Homoserine + NADP+ <=> L-Aspartate 4-semialdehyde + NADPH + H+ (R01775, EC 1.1.1.3). Catalysed by bifunctional aspartokinase / homoserine dehydrogenase 1: M876_08345, M876_15090.
4) L-Homoserine <=> O-Phospho-L-homoserine. ATP + L-Homoserine <=> ADP + O-Phospho-L-homoserine (R01771, EC 2.7.1.39). Catalysed by homoserine kinase: M876_08350.
5) O-Phospho-L-homoserine <=> L-Threonine. O-Phospho-L-homoserine + H2O <=> L-Threonine + Orthophosphate (R01466, EC 4.2.3.1). Catalysed by threonine synthase: M876_08355.

Lycopene biosynthesis, geranylgeranyl-PP => lycopene (module M00097, complete in this genome):
1) Geranylgeranyl diphosphate <=> Prephytoene diphosphate. 2 Geranylgeranyl diphosphate <=> Diphosphate + Prephytoene diphosphate (R02065, EC 2.5.1.32). Catalysed by 15-cis-phytoene synthase: M876_11765.
2) Prephytoene diphosphate <=> 15-cis-Phytoene. Prephytoene diphosphate <=> Diphosphate + 15-cis-Phytoene (R04218, EC 2.5.1.32). Catalysed by 15-cis-phytoene synthase: M876_11765.
3) 15-cis-Phytoene <=> 15,9'-dicis-Phytofluene. Reaction R09653. No gene is listed for this step.
4) 15,9'-dicis-Phytofluene <=> 9,15,9'-tricis-zeta-Carotene. Reaction R09654. No gene is listed for this step.
5) 9,15,9'-tricis-zeta-Carotene <=> 9,9'-dicis-zeta-Carotene. Reaction R09655. No gene is listed for this step.
6) 9,9'-dicis-zeta-Carotene <=> 7,9,9'-tricis-Neurosporene. Reaction R09656. No gene is listed for this step.
7) 7,9,9'-tricis-Neurosporene <=> 7,9,7',9'-tetracis-Lycopene. Reaction R09658. No gene is listed for this step.
8) 7,9,7',9'-tetracis-Lycopene <=> Lycopene. Reaction R07512. No gene is listed for this step.
9) From the product of step 2: 15-cis-Phytoene <=> all-trans-Phytofluene. 15-cis-Phytoene + Acceptor <=> all-trans-Phytofluene + Reduced acceptor (R09692, EC 1.3.99.28, 1.3.99.29, 1.3.99.31). Catalysed by phytoene desaturase: M876_11770.
10) all-trans-Phytofluene <=> all-trans-zeta-Carotene. all-trans-Phytofluene + Acceptor <=> all-trans-zeta-Carotene + Reduced acceptor (R04787, EC 1.3.99.28, 1.3.99.29, 1.3.99.31). Catalysed by phytoene desaturase: M876_11770.
11) all-trans-zeta-Carotene <=> all-trans-Neurosporene. all-trans-zeta-Carotene + Reduced acceptor + Oxygen <=> all-trans-Neurosporene + 2 H2O + Acceptor (R04798, EC 1.3.99.26, 1.3.99.28, 1.3.99.31). Catalysed by phytoene desaturase: M876_11770.
12) all-trans-Neurosporene <=> Lycopene. all-trans-Neurosporene + Reduced acceptor + Oxygen <=> Lycopene + Acceptor + 2 H2O (R04800, EC 1.3.99.26, 1.3.99.31). Catalysed by phytoene desaturase: M876_11770.

Guanine ribonucleotide biosynthesis, IMP => GDP,GTP (module M00050, complete in this genome):
1) IMP <=> Xanthosine 5'-phosphate. IMP + NAD+ + H2O <=> Xanthosine 5'-phosphate + NADH + H+ (R01130, EC 1.1.1.205). Catalysed by IMP dehydrogenase: M876_00220.
2) Xanthosine 5'-phosphate <=> GMP. ATP + Xanthosine 5'-phosphate + Ammonia <=> AMP + Diphosphate + GMP (R01230, EC 6.3.5.2). Catalysed by GMP synthase (glutamine-hydrolysing): M876_07010. Alternatively: ATP + Xanthosine 5'-phosphate + L-Glutamine + H2O <=> AMP + Diphosphate + GMP + L-Glutamate (R01231, EC 6.3.5.2). Catalysed by GMP synthase (glutamine-hydrolysing): M876_07010.
3) GMP <=> GDP. ATP + GMP <=> ADP + GDP (R00332, EC 2.7.4.8). Catalysed by guanylate kinase: M876_00840.
4) GDP <=> GTP. ATP + GDP <=> ADP + GTP (R00330, EC 2.7.4.6). Catalysed by nucleoside-diphosphate kinase: M876_08375.

Pyrimidine ribonucleotide biosynthesis, UMP => UDP/UTP,CDP/CTP (module M00052, complete in this genome):
1) UMP <=> UDP. ATP + UMP <=> ADP + UDP (R00158, EC 2.7.4.22). Catalysed by uridylate kinase: pyrH (M876_02470).
2) UDP <=> UTP. ATP + UDP <=> ADP + UTP (R00156, EC 2.7.4.6). Catalysed by nucleoside-diphosphate kinase: M876_08375.
3) UTP <=> CTP. ATP + UTP + Ammonia <=> ADP + Orthophosphate + CTP (R00571, EC 6.3.4.2). Catalysed by CTP synthase: pyrG (M876_01470). Alternatively: ATP + UTP + L-Glutamine + H2O <=> ADP + Orthophosphate + CTP + L-Glutamate (R00573, EC 6.3.4.2). Catalysed by CTP synthase: pyrG.
4) CTP <=> CDP. ATP + CDP <=> ADP + CTP (R00570, EC 2.7.4.6). Catalysed by nucleoside-diphosphate kinase: M876_08375.

NAD biosynthesis, aspartate => quinolinate => NAD (module M00115, complete in this genome):
1) L-Aspartate <=> Iminoaspartate. L-Aspartate + Oxygen <=> Iminoaspartate + Hydrogen peroxide (R00481, EC 1.4.3.16). Catalysed by L-aspartate oxidase: M876_15885.
2) Iminoaspartate <=> Quinolinate. Quinolinate + 2 H2O + Orthophosphate <=> Iminoaspartate + Glycerone phosphate (R04292, EC 2.5.1.72). Catalysed by quinolinate synthase: M876_00845.
3) Quinolinate <=> Nicotinate D-ribonucleotide. Nicotinate D-ribonucleotide + Diphosphate + CO2 <=> Quinolinate + 5-Phospho-alpha-D-ribose 1-diphosphate (R03348, EC 2.4.2.19). Catalysed by nicotinate-nucleotide pyrophosphorylase (carboxylating): M876_15895.
4) Nicotinate D-ribonucleotide <=> Deamino-NAD+. ATP + Nicotinate D-ribonucleotide <=> Diphosphate + Deamino-NAD+ (R03005, EC 2.7.7.18). Catalysed by nicotinate-nucleotide adenylyltransferase: M876_15200.
5) Deamino-NAD+ <=> NAD+. ATP + Deamino-NAD+ + Ammonia <=> AMP + Diphosphate + NAD+ (R00189, EC 6.3.1.5). Catalysed by NAD+ synthase: M876_04490.

Pantothenate biosynthesis, valine/L-aspartate => pantothenate (module M00119, complete in this genome):
1) L-Valine <=> 3-Methyl-2-oxobutanoic acid. Reaction R01214 (M876_07260), as in step 5 of module M00019.
2) 3-Methyl-2-oxobutanoic acid <=> 2-Dehydropantoate. 5,10-Methylenetetrahydrofolate + 3-Methyl-2-oxobutanoic acid + H2O <=> Tetrahydrofolate + 2-Dehydropantoate (R01226, EC 2.1.2.11). Catalysed by 3-methyl-2-oxobutanoate hydroxymethyltransferase: M876_16200.
3) 2-Dehydropantoate <=> (R)-Pantoate. (R)-Pantoate + NADP+ <=> 2-Dehydropantoate + NADPH + H+ (R02472, EC 1.1.1.169). Catalysed by 2-dehydropantoate 2-reductase: M876_14720.
4) New starting compound: L-Aspartate <=> beta-Alanine. L-Aspartate <=> beta-Alanine + CO2 (R00489, EC 4.1.1.11). Catalysed by aspartate 1-decarboxylase: M876_01235.
5) (R)-Pantoate + beta-Alanine <=> Pantothenate. ATP + (R)-Pantoate + beta-Alanine <=> AMP + Diphosphate + Pantothenate (R02473, EC 6.3.2.1). Catalysed by pantoate--beta-alanine ligase: M876_13500.

Coenzyme A biosynthesis, pantothenate => CoA (module M00120, complete in this genome):
1) Pantothenate <=> D-4'-Phosphopantothenate. ATP + Pantothenate <=> ADP + D-4'-Phosphopantothenate (R03018, EC 2.7.1.33). Catalysed by type III pantothenate kinase: M876_16800.
2) D-4'-Phosphopantothenate <=> (R)-4'-Phosphopantothenoyl-L-cysteine. CTP + D-4'-Phosphopantothenate + L-Cysteine <=> CMP + Diphosphate + (R)-4'-Phosphopantothenoyl-L-cysteine (R04231, EC 6.3.2.5). Catalysed by phosphopantothenoylcysteine decarboxylase / phosphopantothenate---cysteine ligase: M876_16440.
3) (R)-4'-Phosphopantothenoyl-L-cysteine <=> Pantetheine 4'-phosphate. (R)-4'-Phosphopantothenoyl-L-cysteine <=> Pantetheine 4'-phosphate + CO2 (R03269, EC 4.1.1.36). Catalysed by phosphopantothenoylcysteine decarboxylase / phosphopantothenate---cysteine ligase: M876_16440.
4) Pantetheine 4'-phosphate <=> Dephospho-CoA. ATP + Pantetheine 4'-phosphate <=> Diphosphate + Dephospho-CoA (R03035, EC 2.7.7.3). Catalysed by pantetheine-phosphate adenylyltransferase: M876_14125.
5) Dephospho-CoA <=> CoA. ATP + Dephospho-CoA <=> ADP + CoA (R00130, EC 2.7.1.24). Catalysed by dephospho-CoA kinase: M876_00585.

Biotin biosynthesis, pimeloyl-ACP/CoA => biotin (module M00123, complete in this genome):
1) Pimeloyl-[acyl-carrier protein] <=> 8-Amino-7-oxononanoate. Pimeloyl-[acyl-carrier protein] + L-Alanine <=> 8-Amino-7-oxononanoate + Acyl-carrier protein + CO2 (R10124, EC 2.3.1.47). Catalysed by 8-amino-7-oxononanoate synthase: M876_03110.
2) New starting compound: Pimeloyl-CoA <=> 8-Amino-7-oxononanoate. Pimeloyl-CoA + L-Alanine <=> 8-Amino-7-oxononanoate + CoA + CO2 (R03210, EC 2.3.1.47). Catalysed by 8-amino-7-oxononanoate synthase: M876_03110.
3) 8-Amino-7-oxononanoate <=> 7,8-Diaminononanoate. S-Adenosyl-L-methionine + 8-Amino-7-oxononanoate <=> S-Adenosyl-4-methylthio-2-oxobutanoate + 7,8-Diaminononanoate (R03231, EC 2.6.1.62). Catalysed by adenosylmethionine---8-amino-7-oxononanoate aminotransferase: M876_03130.
4) 7,8-Diaminononanoate <=> Dethiobiotin. ATP + 7,8-Diaminononanoate + CO2 <=> ADP + Orthophosphate + Dethiobiotin (R03182, EC 6.3.3.3). Catalysed by dethiobiotin synthetase: M876_03120.
5) Dethiobiotin <=> Biotin. Dethiobiotin + Sulfur donor + 2 S-Adenosyl-L-methionine + 2 e- + 2 H+ <=> Biotin + 2 L-Methionine + 2 5'-Deoxyadenosine (R01078, EC 2.8.1.6). Catalysed by biotin synthase: M876_03125.

Adenine ribonucleotide biosynthesis, IMP => ADP,ATP (module M00049, complete in this genome):
1) IMP <=> N6-(1,2-Dicarboxyethyl)-AMP. GTP + IMP + L-Aspartate <=> GDP + Orthophosphate + N6-(1,2-Dicarboxyethyl)-AMP (R01135, EC 6.3.4.4). Catalysed by adenylosuccinate synthase: M876_05480.
2) N6-(1,2-Dicarboxyethyl)-AMP <=> AMP. N6-(1,2-Dicarboxyethyl)-AMP <=> Fumarate + AMP (R01083, EC 4.3.2.2). Catalysed by adenylosuccinate lyase: M876_06915.
3) AMP <=> ADP. ATP + AMP <=> 2 ADP (R00127, EC 2.7.4.3). Catalysed by adenylate kinase: M876_05430.
4) ADP <=> ATP. ATP + NDP <=> ADP + Nucleoside triphosphate (R00331, EC 2.7.4.6). Catalysed by nucleoside-diphosphate kinase: M876_08375.

Polyamine biosynthesis, arginine => agmatine => putrescine => spermidine (module M00133, complete in this genome):
1) L-Arginine <=> Agmatine. L-Arginine <=> Agmatine + CO2 (R00566, EC 4.1.1.19). Catalysed by arginine decarboxylase: M876_13555.
2) Agmatine <=> Putrescine. Agmatine + H2O <=> Putrescine + Urea (R01157, EC 3.5.3.11). Catalysed by agmatinase: M876_13525.
3) New starting compound: S-Adenosyl-L-methionine <=> S-Adenosylmethioninamine. S-Adenosyl-L-methionine + H+ <=> S-Adenosylmethioninamine + CO2 (R00178, EC 4.1.1.50). Catalysed by S-adenosylmethionine decarboxylase: M876_15240.
4) S-Adenosylmethioninamine + Putrescine <=> Spermidine. S-Adenosylmethioninamine + Putrescine <=> 5'-Methylthioadenosine + Spermidine (R01920, EC 2.5.1.16). Catalysed by spermidine synthase: M876_15225.

CMP-KDO biosynthesis, ribulose-5P => CMP-KDO (module M00063, complete in this genome):
1) D-Ribulose 5-phosphate <=> D-Arabinose 5-phosphate. D-Arabinose 5-phosphate <=> D-Ribulose 5-phosphate (R01530, EC 5.3.1.13). Catalysed by arabinose-5-phosphate isomerase: M876_10035.
2) D-Arabinose 5-phosphate <=> 3-Deoxy-D-manno-octulosonate 8-phosphate. 3-Deoxy-D-manno-octulosonate 8-phosphate + Orthophosphate <=> Phosphoenolpyruvate + D-Arabinose 5-phosphate + H2O (R03254, EC 2.5.1.55). Catalysed by 2-dehydro-3-deoxyphosphooctonate aldolase (KDO 8-P synthase): M876_10055.
3) 3-Deoxy-D-manno-octulosonate 8-phosphate <=> 3-Deoxy-D-manno-octulosonate. 3-Deoxy-D-manno-octulosonate 8-phosphate + H2O <=> 3-Deoxy-D-manno-octulosonate + Orthophosphate (R03350, EC 3.1.3.45). Catalysed by 3-deoxy-D-manno-octulosonate 8-phosphate phosphatase (KDO 8-P phosphatase): M876_17165.
4) 3-Deoxy-D-manno-octulosonate <=> CMP-3-deoxy-D-manno-octulosonate. CTP + 3-Deoxy-D-manno-octulosonate <=> Diphosphate + CMP-3-deoxy-D-manno-octulosonate (R03351, EC 2.7.7.38). Catalysed by 3-deoxy-manno-octulosonate cytidylyltransferase (CMP-KDO synthetase): M876_10165.

Histidine degradation, histidine => N-formiminoglutamate => glutamate (module M00045, complete in this genome):
1) L-Histidine <=> Urocanate. L-Histidine <=> Urocanate + Ammonia (R01168, EC 4.3.1.3). Catalysed by histidine ammonia-lyase: M876_00685.
2) Urocanate <=> 4-Imidazolone-5-propanoate. 4-Imidazolone-5-propanoate <=> Urocanate + H2O (R02914, EC 4.2.1.49). Catalysed by urocanate hydratase: M876_05185.
3) 4-Imidazolone-5-propanoate <=> N-Formimino-L-glutamate. 4-Imidazolone-5-propanoate + H2O <=> N-Formimino-L-glutamate (R02288, EC 3.5.2.7). Catalysed by imidazolonepropionase: M876_00605.
4) N-Formimino-L-glutamate <=> N-Formyl-L-glutamate. Reaction R02286. No gene is listed for this step.
5) N-Formyl-L-glutamate <=> L-Glutamate. Reaction R00525. No gene is listed for this step.
  Alternative to steps 4-5: N-Formimino-L-glutamate <=> L-Glutamate. N-Formimino-L-glutamate + H2O <=> L-Glutamate + Formamide (R02285, EC 3.5.3.8). Catalysed by formiminoglutamase: M876_00610.

Glycine cleavage system (module M00621, complete in this genome):
1) Glycine + Lipoylprotein <=> [Protein]-S8-aminomethyldihydrolipoyllysine + CO2 (R03425, EC 1.4.4.2). Catalysed by glycine cleavage system P protein (glycine dehydrogenase): M876_10005.
2) [Protein]-S8-aminomethyldihydrolipoyllysine + Tetrahydrofolate <=> Dihydrolipoylprotein + 5,10-Methylenetetrahydrofolate + Ammonia (R04125, EC 2.1.2.10). Catalysed by glycine cleavage system T protein (aminomethyltransferase): M876_07310.
3) Dihydrolipoylprotein <=> Lipoylprotein. Dihydrolipoylprotein + NAD+ <=> Lipoylprotein + NADH + H+ (R03815, EC 1.8.1.4). Catalysed by dihydrolipoyl dehydrogenase: M876_02805, M876_09045, M876_09745.
4) From the substrate of step 2: Glycine + Tetrahydrofolate <=> Ammonia + 5,10-Methylenetetrahydrofolate. Glycine + Tetrahydrofolate + NAD+ <=> 5,10-Methylenetetrahydrofolate + Ammonia + CO2 + NADH + H+ (R01221, EC 1.4.1.27). Catalysed by glycine cleavage system P protein (glycine dehydrogenase): M876_10005; dihydrolipoyl dehydrogenase: M876_02805, M876_09045, M876_09745; glycine cleavage system T protein (aminomethyltransferase): M876_07310; glycine cleavage system H protein: M876_14260.

Galactose degradation, Leloir pathway, galactose => alpha-D-glucose-1P (module M00632, complete in this genome):
1) D-Galactose <=> alpha-D-Galactose (R10619, EC 5.1.3.3). Catalysed by aldose 1-epimerase: M876_04205.
2) alpha-D-Galactose <=> alpha-D-Galactose 1-phosphate. ATP + alpha-D-Galactose <=> ADP + alpha-D-Galactose 1-phosphate (R01092, EC 2.7.1.6). Catalysed by galactokinase: M876_04200.
3) alpha-D-Galactose 1-phosphate + UDP-glucose <=> UDP-alpha-D-galactose + D-Glucose 1-phosphate. UDP-glucose + alpha-D-Galactose 1-phosphate <=> D-Glucose 1-phosphate + UDP-alpha-D-galactose (R00955, EC 2.7.7.12). Catalysed by UDPglucose--hexose-1-phosphate uridylyltransferase: M876_04195.
4) UDP-alpha-D-galactose <=> UDP-glucose. UDP-glucose <=> UDP-alpha-D-galactose (R00291, EC 5.1.3.2). Catalysed by UDP-glucose 4-epimerase: M876_07085.

Leucine biosynthesis, 2-oxoisovalerate => 2-oxoisocaproate (module M00432, complete in this genome):
1) 3-Methyl-2-oxobutanoic acid + Acetyl-CoA <=> alpha-Isopropylmalate. alpha-Isopropylmalate + CoA <=> Acetyl-CoA + 3-Methyl-2-oxobutanoic acid + H2O (R01213, EC 2.3.3.13). Catalysed by 2-isopropylmalate synthase: M876_09920.
2) alpha-Isopropylmalate => (2R,3S)-3-Isopropylmalate. alpha-Isopropylmalate <=> 2-Isopropylmaleate + H2O (R03968, EC 4.2.1.33). Catalysed by 3-isopropylmalate/(R)-2-methylmalate dehydratase large subunit: M876_09915; 3-isopropylmalate/(R)-2-methylmalate dehydratase small subunit: M876_09910. Then: (2R,3S)-3-Isopropylmalate <=> 2-Isopropylmaleate + H2O (R04001, EC 4.2.1.33). Catalysed by 3-isopropylmalate/(R)-2-methylmalate dehydratase large subunit: M876_09915; 3-isopropylmalate/(R)-2-methylmalate dehydratase small subunit: M876_09910.
3) (2R,3S)-3-Isopropylmalate <=> 4-Methyl-2-oxopentanoate. (2R,3S)-3-Isopropylmalate + NAD+ <=> (2S)-2-Isopropyl-3-oxosuccinate + NADH + H+ (R04426, EC 1.1.1.85). Catalysed by 3-isopropylmalate dehydrogenase: M876_09905. Then: 4-Methyl-2-oxopentanoate + CO2 <=> (2S)-2-Isopropyl-3-oxosuccinate (R01652). Non-enzymatic.

Fatty acid biosynthesis, initiation (module M00082, complete in this genome):
1) Acetyl-CoA <=> Malonyl-CoA. ATP + Acetyl-CoA + HCO3- <=> ADP + Orthophosphate + Malonyl-CoA (R00742, EC 6.4.1.2). Catalysed by acetyl-CoA carboxylase, biotin carboxylase subunit: M876_00285; acetyl-CoA carboxylase carboxyl transferase subunit alpha: M876_00235; acetyl-CoA carboxylase carboxyl transferase subunit beta: M876_16655; acetyl-CoA carboxylase biotin carboxyl carrier protein: M876_00290.
2) Malonyl-CoA <=> Malonyl-[acyl-carrier protein]. Malonyl-CoA + Acyl-carrier protein <=> CoA + Malonyl-[acyl-carrier protein] (R01626, EC 2.3.1.39). Catalysed by [acyl-carrier-protein] S-malonyltransferase: M876_15705.
3) From the substrate of step 1: Acetyl-CoA <=> Acetyl-[acyl-carrier protein]. Reaction R01624. No gene is listed for this step.
4) Acetyl-[acyl-carrier protein] + Malonyl-[acyl-carrier protein] <=> Acetoacetyl-[acp]. Reaction R04355 (M876_00640, M876_05030, M876_05720), as in step 1 of module M00083.
  Alternative to steps 3-4: Acetyl-CoA + Malonyl-[acyl-carrier protein] <=> Acetoacetyl-[acp]. Acetyl-CoA + Malonyl-[acyl-carrier protein] <=> Acetoacetyl-[acp] + CoA + CO2 (R10707, EC 2.3.1.180). Catalysed by 3-oxoacyl-[acyl-carrier-protein] synthase III: M876_05225, M876_06780, M876_13635, M876_16405.

dTDP-L-Rha biosynthesis, Glc-1P => dTDP-L-Rha (module M00793, complete in this genome):
1) D-Glucose 1-phosphate <=> dTDP-glucose. dTTP + D-Glucose 1-phosphate <=> Diphosphate + dTDP-glucose (R02328, EC 2.7.7.24). Catalysed by glucose-1-phosphate thymidylyltransferase: M876_13580.
2) dTDP-glucose <=> dTDP-4-oxo-6-deoxy-D-glucose. dTDP-glucose <=> dTDP-4-oxo-6-deoxy-D-glucose + H2O (R06513, EC 4.2.1.46). Catalysed by dTDP-glucose 4,6-dehydratase: M876_13585.
3) dTDP-4-oxo-6-deoxy-D-glucose <=> dTDP-4-dehydro-beta-L-rhamnose (R06514, EC 5.1.3.13). Catalysed by dTDP-4-dehydrorhamnose 3,5-epimerase: M876_13590.
4) dTDP-4-dehydro-beta-L-rhamnose <=> dTDP-L-rhamnose. dTDP-L-rhamnose + NADP+ <=> dTDP-4-dehydro-beta-L-rhamnose + NADPH + H+ (R02777, EC 1.1.1.133). Catalysed by dTDP-4-dehydrorhamnose reductase: M876_16635, M876_18285.

Lipoic acid biosynthesis, plants and bacteria, octanoyl-ACP => dihydrolipoyl-E2/H (module M00881, complete in this genome):
1) Octanoyl-[acp] <=> [Lipoyl-carrier protein E2]-N6-octanoyl-L-lysine. Octanoyl-[acp] + Lipoyl-carrier protein E2 <=> [Lipoyl-carrier protein E2]-N6-octanoyl-L-lysine + Acyl-carrier protein (R12427, EC 2.3.1.181). Catalysed by lipoyl(octanoyl) transferase: M876_09315.
2) [Lipoyl-carrier protein E2]-N6-octanoyl-L-lysine <=> Enzyme N6-(dihydrolipoyl)lysine. [Lipoyl-carrier protein E2]-N6-octanoyl-L-lysine + [Fe-S] cluster scaffold protein carrying a [4Fe-4S]2+ cluster + 2 S-Adenosyl-L-methionine + 2 Reduced [2Fe-2S] ferredoxin + 8 H+ <=> Enzyme N6-(dihydrolipoyl)lysine + [Fe-S] cluster scaffold protein + 2 Hydrogen sulfide + 4 Fe2+ + 2 L-Methionine + 2 5'-Deoxyadenosine + 2 Oxidized [2Fe-2S] ferredoxin (R12423, EC 2.8.1.8). Catalysed by lipoyl synthase: M876_04585.
3) From the substrate of step 1: Octanoyl-[acp] <=> [Glycine cleavage system H]-N6-octanoyl-L-lysine. Octanoyl-[acp] + Glycine cleavage system H <=> [Glycine cleavage system H]-N6-octanoyl-L-lysine + Acyl-carrier protein (R12428, EC 2.3.1.181). Catalysed by lipoyl(octanoyl) transferase: M876_09315.
4) [Glycine cleavage system H]-N6-octanoyl-L-lysine <=> Dihydrolipoylprotein. [Glycine cleavage system H]-N6-octanoyl-L-lysine + [Fe-S] cluster scaffold protein carrying a [4Fe-4S]2+ cluster + 2 S-Adenosyl-L-methionine + 2 Reduced [2Fe-2S] ferredoxin + 8 H+ <=> Dihydrolipoylprotein + [Fe-S] cluster scaffold protein + 2 Hydrogen sulfide + 4 Fe2+ + 2 L-Methionine + 2 5'-Deoxyadenosine + 2 Oxidized [2Fe-2S] ferredoxin (R12424, EC 2.8.1.8). Catalysed by lipoyl synthase: M876_04585.

Proline metabolism (module M00972, complete in this genome):
1) L-Ornithine <=> L-Glutamate 5-semialdehyde. L-Ornithine + 2-Oxoglutarate <=> L-Glutamate 5-semialdehyde + L-Glutamate (R00667, EC 2.6.1.13). Catalysed by ornithine--oxo-acid transaminase: M876_00280.
2) L-Glutamate 5-semialdehyde <=> (S)-1-Pyrroline-5-carboxylate. L-Glutamate 5-semialdehyde <=> (S)-1-Pyrroline-5-carboxylate + H2O (R03314). Non-enzymatic.
3) (S)-1-Pyrroline-5-carboxylate <=> L-Proline. L-Proline + NAD+ <=> (S)-1-Pyrroline-5-carboxylate + NADH + H+ (R01248, EC 1.5.1.2). Catalysed by pyrroline-5-carboxylate reductase: M876_10340. Alternatively: L-Proline + NADP+ <=> (S)-1-Pyrroline-5-carboxylate + NADPH + H+ (R01251, EC 1.5.1.2). Catalysed by pyrroline-5-carboxylate reductase: M876_10340.
4) L-Proline <=> (S)-1-Pyrroline-5-carboxylate. L-Proline + Quinone <=> (S)-1-Pyrroline-5-carboxylate + Hydroquinone (R01253, EC 1.5.5.2). Catalysed by proline dehydrogenase: M876_09130.

Thiamine salvage pathway, HMP/HET => TMP (module M00899, complete in this genome):
1) 5-(2-Hydroxyethyl)-4-methylthiazole <=> 4-Methyl-5-(2-phosphooxyethyl)thiazole. ATP + 5-(2-Hydroxyethyl)-4-methylthiazole <=> ADP + 4-Methyl-5-(2-phosphooxyethyl)thiazole (R04448, EC 2.7.1.50). Catalysed by hydroxyethylthiazole kinase: M876_03780.
2) New starting compound: 4-Amino-5-hydroxymethyl-2-methylpyrimidine <=> 4-Amino-2-methyl-5-(phosphooxymethyl)pyrimidine. ATP + 4-Amino-5-hydroxymethyl-2-methylpyrimidine <=> ADP + 4-Amino-2-methyl-5-(phosphooxymethyl)pyrimidine (R03471, EC 2.7.1.49). Catalysed by hydroxymethylpyrimidine/phosphomethylpyrimidine kinase: M876_03770.
3) 4-Amino-2-methyl-5-(phosphooxymethyl)pyrimidine <=> 4-Amino-5-hydroxymethyl-2-methylpyrimidine diphosphate. ATP + 4-Amino-2-methyl-5-(phosphooxymethyl)pyrimidine <=> ADP + 4-Amino-5-hydroxymethyl-2-methylpyrimidine diphosphate (R04509, EC 2.7.4.7). Catalysed by hydroxymethylpyrimidine/phosphomethylpyrimidine kinase: M876_03770.
4) 4-Amino-5-hydroxymethyl-2-methylpyrimidine diphosphate + 4-Methyl-5-(2-phosphooxyethyl)thiazole <=> Thiamin monophosphate. 4-Amino-5-hydroxymethyl-2-methylpyrimidine diphosphate + 4-Methyl-5-(2-phosphooxyethyl)thiazole <=> Diphosphate + Thiamin monophosphate (R03223, EC 2.5.1.3). Catalysed by thiamine-phosphate pyrophosphorylase: M876_03775, M876_11175, M876_11180.

C10-C20 isoprenoid biosynthesis, bacteria (module M00364, complete in this genome):
1) Dimethylallyl diphosphate + Isopentenyl diphosphate <=> Geranyl diphosphate. Dimethylallyl diphosphate + Isopentenyl diphosphate <=> Diphosphate + Geranyl diphosphate (R01658, EC 2.5.1.1). Catalysed by geranylgeranyl diphosphate synthase, type II: M876_05455.
2) Geranyl diphosphate + Isopentenyl diphosphate <=> trans,trans-Farnesyl diphosphate. Geranyl diphosphate + Isopentenyl diphosphate <=> Diphosphate + trans,trans-Farnesyl diphosphate (R02003, EC 2.5.1.10). Catalysed by geranylgeranyl diphosphate synthase, type II: M876_05455.
3) trans,trans-Farnesyl diphosphate + Isopentenyl diphosphate <=> Geranylgeranyl diphosphate. trans,trans-Farnesyl diphosphate + Isopentenyl diphosphate <=> Diphosphate + Geranylgeranyl diphosphate (R02061, EC 2.5.1.29). Catalysed by geranylgeranyl diphosphate synthase, type II: M876_05455.

Phosphatidylethanolamine (PE) biosynthesis, PA => PS => PE (module M00093, complete in this genome):
1) Phosphatidate <=> CDP-diacylglycerol. CTP + Phosphatidate <=> Diphosphate + CDP-diacylglycerol (R01799, EC 2.7.7.41). Catalysed by phosphatidate cytidylyltransferase: M876_18205.
2) CDP-diacylglycerol <=> Phosphatidylserine. CDP-diacylglycerol + L-Serine <=> CMP + Phosphatidylserine (R01800, EC 2.7.8.8). Catalysed by CDP-diacylglycerol---serine O-phosphatidyltransferase: M876_01160.
3) Phosphatidylserine <=> Phosphatidylethanolamine. Phosphatidylserine <=> Phosphatidylethanolamine + CO2 (R02055, EC 4.1.1.65). Catalysed by phosphatidylserine decarboxylase: M876_18210.

Glycogen biosynthesis, glucose-1P => glycogen/starch (module M00854, complete in this genome):
1) D-Glucose 1-phosphate <=> UDP-glucose. Reaction R00289. No gene is listed for this step.
2) UDP-glucose <=> Amylose. Reaction R00292. No gene is listed for this step.
3) From the substrate of step 1: D-Glucose 1-phosphate <=> ADP-glucose. ATP + D-Glucose 1-phosphate <=> Diphosphate + ADP-glucose (R00948, EC 2.7.7.27). Catalysed by glucose-1-phosphate adenylyltransferase: glgC (M876_06850).
4) ADP-glucose <=> Amylose. ADP-glucose + Amylose <=> ADP + Amylose (R02421, EC 2.4.1.21). Catalysed by starch synthase: M876_06845, M876_13495.
5) Amylose <=> Starch (R02110, EC 2.4.1.18). Catalysed by 1,4-alpha-glucan branching enzyme: M876_06840.

GDP-Man biosynthesis, Fru-6P => GDP-Man (module M01000, complete in this genome):
1) D-Fructose 6-phosphate <=> D-Mannose 6-phosphate. D-Mannose 6-phosphate <=> D-Fructose 6-phosphate (R00772, EC 5.3.1.8). Catalysed by mannose-6-phosphate isomerase: M876_00995.
2) D-Mannose 6-phosphate <=> D-Mannose 1-phosphate (R01818, EC 5.4.2.8). Catalysed by phosphomannomutase: M876_17315.
3) D-Mannose 1-phosphate <=> GDP-mannose. GTP + D-Mannose 1-phosphate <=> Diphosphate + GDP-mannose (R00885, EC 2.7.7.13). Catalysed by mannose-1-phosphate guanylyltransferase: M876_17965.

Cysteine biosynthesis, serine => cysteine (module M00021, complete in this genome):
1) L-Serine <=> O-Acetyl-L-serine. L-Serine + Acetyl-CoA <=> O-Acetyl-L-serine + CoA (R00586, EC 2.3.1.30). Catalysed by serine O-acetyltransferase: M876_13455, M876_13815.
2) O-Acetyl-L-serine + Hydrogen sulfide <=> L-Cysteine. O-Acetyl-L-serine + Hydrogen sulfide <=> L-Cysteine + Acetate (R00897, EC 2.5.1.47). Catalysed by cysteine synthase: M876_13450.

UDP-GlcA/GalA biosynthesis, UDP-Glc => UDP-GlcA => UDP-GalA (module M00999, complete in this genome):
1) UDP-glucose <=> UDP-glucuronate. UDP-glucose + H2O + 2 NAD+ <=> UDP-glucuronate + 2 NADH + 2 H+ (R00286, EC 1.1.1.22). Catalysed by UDPglucose 6-dehydrogenase: M876_15820.
2) UDP-glucuronate <=> UDP-D-galacturonate (R01385, EC 5.1.3.6). Catalysed by UDP-glucuronate 4-epimerase: M876_17545.

Heme biosynthesis, plants and bacteria, glutamate => heme (module M00121, partly present):
1) L-Glutamate <=> L-Glutamyl-tRNA(Glu). tRNA(Glu) + L-Glutamate + ATP <=> L-Glutamyl-tRNA(Glu) + Diphosphate + AMP (R05578, EC 6.1.1.24). Catalysed by nondiscriminating glutamyl-tRNA synthetase: M876_00240.
2) L-Glutamyl-tRNA(Glu) <=> (S)-4-Amino-5-oxopentanoate. L-Glutamyl-tRNA(Glu) + NADPH + H+ <=> (S)-4-Amino-5-oxopentanoate + tRNA(Glu) + NADP+ (R04109, EC 1.2.1.70). Catalysed by glutamyl-tRNA reductase: M876_16820.
3) (S)-4-Amino-5-oxopentanoate <=> 5-Aminolevulinate. 5-Aminolevulinate <=> (S)-4-Amino-5-oxopentanoate (R02272, EC 5.4.3.8). Catalysed by glutamate-1-semialdehyde 2,1-aminomutase: M876_02015.
4) 5-Aminolevulinate <=> Porphobilinogen. 2 5-Aminolevulinate <=> Porphobilinogen + 2 H2O (R00036, EC 4.2.1.24). Catalysed by porphobilinogen synthase: M876_01790.
5) Porphobilinogen <=> Hydroxymethylbilane. 4 Porphobilinogen + H2O <=> Hydroxymethylbilane + 4 Ammonia (R00084, EC 2.5.1.61). Catalysed by hydroxymethylbilane synthase: M876_16825.
6) Hydroxymethylbilane <=> Uroporphyrinogen III. Hydroxymethylbilane <=> Uroporphyrinogen III + H2O (R03165, EC 4.2.1.75). Catalysed by uroporphyrinogen-III synthase: M876_16830, M876_18155.
7) Uroporphyrinogen III <=> Coproporphyrinogen III. Uroporphyrinogen III <=> Coproporphyrinogen III + 4 CO2 (R03197, EC 4.1.1.37). Catalysed by uroporphyrinogen decarboxylase: hemE (M876_16835).
8) Coproporphyrinogen III <=> Protoporphyrinogen IX. Coproporphyrinogen III + 2 S-Adenosyl-L-methionine <=> Protoporphyrinogen IX + 2 CO2 + 2 L-Methionine + 2 5'-Deoxyadenosine (R06895, EC 1.3.98.3). Catalysed by oxygen-independent coproporphyrinogen III oxidase: M876_07880.
9) Protoporphyrinogen IX <=> Protoporphyrin. Protoporphyrinogen IX + 3 Acceptor <=> Protoporphyrin + 3 Reduced acceptor (R12605, EC 1.3.99.-). Catalysed by protoporphyrinogen IX oxidase: M876_05080.
10) Protoporphyrin <=> Heme. Protoporphyrin + Fe2+ <=> Heme + 2 H+ (R00310, EC 4.98.1.1). Catalysed by protoporphyrin/coproporphyrin ferrochelatase: M876_00955.

KDO2-lipid A biosynthesis, Raetz pathway, LpxL-LpxM type (module M00060, partly present):
1) UDP-N-acetyl-alpha-D-glucosamine <=> UDP-3-O-(3-hydroxytetradecanoyl)-N-acetylglucosamine. (3R)-3-Hydroxytetradecanoyl-[acyl-carrier protein] + UDP-N-acetyl-alpha-D-glucosamine <=> Acyl-carrier protein + UDP-3-O-(3-hydroxytetradecanoyl)-N-acetylglucosamine (R04567, EC 2.3.1.129). Catalysed by UDP-N-acetylglucosamine acyltransferase: M876_11230.
2) UDP-3-O-(3-hydroxytetradecanoyl)-N-acetylglucosamine <=> UDP-3-O-(3-hydroxytetradecanoyl)-D-glucosamine. UDP-3-O-(3-hydroxytetradecanoyl)-N-acetylglucosamine + H2O <=> UDP-3-O-(3-hydroxytetradecanoyl)-D-glucosamine + Acetate (R04587, EC 3.5.1.108). Catalysed by UDP-3-O-[3-hydroxymyristoyl] N-acetylglucosamine deacetylase / 3-hydroxyacyl-[acyl-carrier-protein] dehydratase: M876_11235.
3) UDP-3-O-(3-hydroxytetradecanoyl)-D-glucosamine <=> UDP-2,3-bis(3-hydroxytetradecanoyl)glucosamine. UDP-3-O-(3-hydroxytetradecanoyl)-D-glucosamine + (3R)-3-Hydroxytetradecanoyl-[acyl-carrier protein] <=> UDP-2,3-bis(3-hydroxytetradecanoyl)glucosamine + Acyl-carrier protein (R04550, EC 2.3.1.191). Catalysed by UDP-3-O-[3-hydroxymyristoyl] glucosamine N-acyltransferase: M876_11220, M876_11240.
4) UDP-2,3-bis(3-hydroxytetradecanoyl)glucosamine <=> Lipid X. UDP-2,3-bis(3-hydroxytetradecanoyl)glucosamine + H2O <=> UMP + Lipid X (R04549, EC 3.6.1.54). Catalysed by UDP-2,3-diacylglucosamine hydrolase: M876_01890.
5) UDP-2,3-bis(3-hydroxytetradecanoyl)glucosamine + Lipid X <=> Lipid A disaccharide. UDP-2,3-bis(3-hydroxytetradecanoyl)glucosamine + Lipid X <=> UDP + Lipid A disaccharide (R04606, EC 2.4.1.182). Catalysed by lipid-A-disaccharide synthase: M876_00540.
6) Lipid A disaccharide <=> 2,3,2'3'-Tetrakis(3-hydroxytetradecanoyl)-D-glucosaminyl-1,6-beta-D-glucosamine 1,4'-bisphosphate. ATP + Lipid A disaccharide <=> ADP + 2,3,2'3'-Tetrakis(3-hydroxytetradecanoyl)-D-glucosaminyl-1,6-beta-D-glucosamine 1,4'-bisphosphate (R04657, EC 2.7.1.130). Catalysed by tetraacyldisaccharide 4'-kinase: M876_00825.
7) 2,3,2'3'-Tetrakis(3-hydroxytetradecanoyl)-D-glucosaminyl-1,6-beta-D-glucosamine 1,4'-bisphosphate <=> 3-Deoxy-D-manno-octulosonyl-lipid IV(A). 2,3,2'3'-Tetrakis(3-hydroxytetradecanoyl)-D-glucosaminyl-1,6-beta-D-glucosamine 1,4'-bisphosphate + CMP-3-deoxy-D-manno-octulosonate <=> 3-Deoxy-D-manno-octulosonyl-lipid IV(A) + CMP (R04658, EC 2.4.99.12). Catalysed by 3-deoxy-D-manno-octulosonic-acid transferase: M876_00380.
8) 3-Deoxy-D-manno-octulosonyl-lipid IV(A) <=> KDO2-lipid IVA. 3-Deoxy-D-manno-octulosonyl-lipid IV(A) + CMP-3-deoxy-D-manno-octulosonate <=> KDO2-lipid IVA + CMP (R05074, EC 2.4.99.13). Catalysed by 3-deoxy-D-manno-octulosonic-acid transferase: M876_00380.
